Generated by homology with MetaCyc database (JunGeng/Microbiota-D3): folate transformations I
Organism: Phocaeicola plebeius DSM 17135
6 reactions and 6 genes.

reaction | equation | compartment | EC | gene rule | PMID
HOMOCYSMETB12-RXN: cob(I)alamin-dependent methionine synthase | 5-METHYL-THF-GLU-N + L-homocysteine => L-methionine + H4PteGlun | system | 2.1.1.13 | metH [WP_007561063.1] or BACPLE_RS09575 [WP_007561283.1] | -
GLYOHMETRANS-RXN: serine hydroxymethyltransferase;5,10-methylenetetrahydrofolate:glycine hydroxymethyltransferase | L-serine + H4PteGlun <=> glycine + (-)CH2H4folate + H2O | system | 2.1.2.1 | glyA [WP_007560511.1] | -
GCVMULTI-RXN: gcv system;glycine decarboxylase;glycine cleavage complex | glycine + NAD+ + H4PteGlun <=> ammonium + CO2 + (-)CH2H4folate + NADH | system | - | gcvT [WP_007561082.1] | -
METHYLENETHFDEHYDROG-NADP-RXN: NADP-dependent methylene tetrahydrofolate dehydrogenase;NADP+-dependent methylenetetrahydrofolate dehydrogenase;NADP-dependent methylenetetrahydrofolate dehydrogenase;5,10-methylenetetrahydrofolate:NADP+ oxidoreductase | (-)CH2H4folate + NADP+ <=> 5-10-METHENYL-THF-GLU-N + NADPH | system | 1.5.1.5 | folD [WP_007561124.1] | -
METHENYLTHFCYCLOHYDRO-RXN: methenyl tetrahydrofolate cyclohydrolase;methenyltetrahydrofolate cyclohydrolase;5,10-methenyltetrahydrofolate 5-hydrolase (decyclizing);5,10-methenyl-tetrahydropteroyl-[gamma-Glu] 5-hydrolase (decyclizing) | 5-10-METHENYL-THF-GLU-N + H2O <=> FORMYL-THF-GLU-N + H+ | system | 3.5.4.9 | folD [WP_007561124.1] | -
FORMATETHFLIG-RXN: formate--tetrahydrofolate ligase;formate:tetrahydrofolate ligase;formyltetrahydrofolate synthetase;formate:tetrahydropteroylpolyglutamate ligase;formate-tetrahydrofolate ligase | ATP + formate + H4PteGlun <=> ADP + FORMYL-THF-GLU-N + phosphate | system | 6.3.4.3 | BACPLE_RS01865 [WP_007558401.1] | -

Genes: metH, BACPLE_RS09575, glyA, gcvT, BACPLE_RS01865, folD